VYCS01-draft (chinnyy/Gapseq_sponge_MAGs): formaldehyde assimilation II (assimilatory RuMP Cycle)
Organism: an organism or community that the file does not name
14 reactions and 3 genes.

1. D-fructose-1,6-bisphosphate D-glyceraldehyde-3-phosphate-lyase (glycerone-phosphate-forming), EC 4.1.2.13, 4.1.2.7
   D-fructose-1,6-bisphosphate <=> Glyceraldehyde3-phosphate + Glycerone-phosphate  (cytosol)
   Genes: contig_1_1123513_1124637

2. Sedoheptulose 1,7-bisphosphate D-glyceraldehyde-3-phosphate-lyase, EC 4.1.2.13, 4.1.2.7
   Sedoheptulose 1,7-bisphosphate <=> Glycerone-phosphate + D-Erythrose4-phosphate  (cytosol)
   Genes: contig_1_1123513_1124637

3. D-Fructose 1-phosphate D-glyceraldehyde-3-phosphate-lyase, EC 4.1.2.13, 4.1.2.7
   D-fructose-1-phosphate <=> Glycerone-phosphate + D-Glyceraldehyde  (cytosol)
   Genes: contig_1_1123513_1124637

4. beta-D-fructose-1,6-bisphosphate D-glyceraldehyde-3-phosphate-lyase (glycerone-phosphate-forming), EC 4.1.2.13, 4.1.2.7
   1,6-di-O-phosphonato-beta-D-fructofuranose <=> Glyceraldehyde3-phosphate + Glycerone-phosphate  (cytosol)
   Genes: contig_1_1123513_1124637

5. D-Fructose 6-phosphate:D-glyceraldehyde-3-phosphate glycolaldehyde transferase, EC 2.2.1.1
   D-fructose-6-phosphate + Glyceraldehyde3-phosphate <=> D-Xylulose5-phosphate + D-Erythrose4-phosphate  (cytosol)
   Genes: contig_1_782858_783814

6. Sedoheptulose-7-phosphate:D-glyceraldehyde-3-phosphate glycolaldehyde transferase, EC 2.2.1.1
   Glyceraldehyde3-phosphate + Sedoheptulose7-phosphate <=> ribose-5-phosphate + D-Xylulose5-phosphate  (cytosol)
   Genes: contig_1_782858_783814

7. sedoheptulose-7-phosphate:D-glyceraldehyde-3-phosphate glycolaldehydetransferase, EC 2.2.1.1
   ribose-5-phosphate + Aminofructose 6-phosphate <=> Sedoheptulose7-phosphate + Iminoerythrose 4-phosphate  (cytosol)
   Genes: contig_1_782858_783814

8. sedoheptulose-7-phosphate:D-glyceraldehyde-3-phosphate glyceronetransferase, EC 2.2.1.2
   Glyceraldehyde3-phosphate + Sedoheptulose7-phosphate <=> D-fructose-6-phosphate + D-Erythrose4-phosphate  (cytosol)
   Genes: contig_1_783814_784446

9. beta-D-Fructose 6-phosphate:D-glyceraldehyde-3-phosphate glycolaldehyde transferase, EC 2.2.1.1
   Glyceraldehyde3-phosphate + 6-O-phosphonato-beta-D-fructofuranose <=> D-Xylulose5-phosphate + D-Erythrose4-phosphate  (cytosol)
   Genes: contig_1_782858_783814

10. D-xylulose-5-phosphate:thiamin diphosphate glycolaldehydetransferase, EC 2.2.1.1
   TPP + D-Xylulose5-phosphate <=> Glyceraldehyde3-phosphate + 2-(1,2-Dihydroxyethyl)-TPP  (cytosol)
   Genes: contig_1_782858_783814

11. Sedoheptulose-7-phosphate:D-glyceraldehyde-3-phosphate glycolaldehyde transferase, EC 2.2.1.1
   Glyceraldehyde3-phosphate + Sedoheptulose7-phosphate <=> D-Xylulose5-phosphate + alpha-D-Ribose 5-phosphate  (cytosol)
   Genes: contig_1_782858_783814

12. sedoheptulose-7-phosphate:D-glyceraldehyde-3-phosphate glycolaldehydetransferase, EC 2.2.1.1
   Aminofructose 6-phosphate + alpha-D-Ribose 5-phosphate <=> Sedoheptulose7-phosphate + Iminoerythrose 4-phosphate  (cytosol)
   Genes: contig_1_782858_783814

13. D-Sedoheptulose-7-phosphate:thiamin diphosphate glycolaldehydetransferase, EC 2.2.1.1
   TPP + Sedoheptulose7-phosphate <=> ribose-5-phosphate + 2-(1,2-Dihydroxyethyl)-TPP  (cytosol)
   Genes: contig_1_782858_783814

14. D-Sedoheptulose-7-phosphate:thiamin diphosphate glycolaldehydetransferase, EC 2.2.1.1
   TPP + Sedoheptulose7-phosphate <=> 2-(1,2-Dihydroxyethyl)-TPP + alpha-D-Ribose 5-phosphate  (cytosol)
   Genes: contig_1_782858_783814

Genes: contig_1_782858_783814, contig_1_1123513_1124637, contig_1_783814_784446